Sulfur cycle - Arthrobacter sp. 24S4-2
KEGG pathway artz01320
Organism: Arthrobacter sp. 24S4-2 (Prokaryotes > Bacteria > Actinomycetota > Arthrobacter)
Genes are placed on KEGG's reference pathway by orthology. The organism may not use every step.
Only part of this genome's gene assignments is listed here.
Class: Pathway map

Sulfur is one of the six most common chemical elements CHNOPS that constitute living organisms. This map shows a biogeochemical cycle of sulfur compounds and how different microorganisms are responsible for chemical transformations under different environments including atmospheric, hydrospheric and lithospheric environments. Details of chemical reactions and responsible enzymes are shown in map00920 for Sulfur metabolism. Here chemical transformations are represented by KEGG modules, including sulfur reduction from elemental sulfur to hydrogen sulfide by sulfur-reducing bacteria and archaea, sulfide oxidation from hydrogen sulfide to elemental sulfur by sulfur-oxidizing phototrophs, sulfur oxidataion from thiosulfate to sulfate by sulfur-oxidizing chemotrophs, dissimilatory sulfate reduction by sulfate-reducing bacteria and archaea, and assimilatory sulfate reduction by both prokaryotes and eukaryotes excluding animals.

## Reactions
  Sulfate => Adenylyl sulfate. ATP + Sulfate <=> Diphosphate + Adenylyl sulfate (R00529, EC 2.7.7.4). Catalysed by sulfate adenylyltransferase subunit 2: cysD (FCN77_19710).
  Hydrogen sulfide => L-Cysteine. O-Acetyl-L-serine + Hydrogen sulfide <=> L-Cysteine + Acetate (R00897, EC 2.5.1.47). Catalysed by cysteine synthase: cysK (FCN77_16075).

## Modules complete in this genome
  Cysteine biosynthesis, serine => cysteine (M00021)
